Folate Biosynthesis in Vibrio parahaemolyticus RIMD 2210633
Subsystem of Vibrio_parahaemolyticus_RIMD_2210633_SEED_model (yw595/SEED), a genome-scale metabolic model of Vibrio parahaemolyticus RIMD 2210633. It holds 21 reactions and 15 genes.

1. 2-Amino-4-hydroxy-6-(D-erythro-1,2,3-trihydroxypropyl)-7,8- (rxn02504), EC 4.1.2.25
   Dihydroneopterin <-> Glycolaldehyde + 6-hydroxymethyl dihydropterin  (cytosol)
   Genes: peg.411

2. ATP:2-amino-4-hydroxy-6-hydroxymethyl-7,8-dihydropteridine (rxn02503), EC 2.7.6.3
   ATP + 6-hydroxymethyl dihydropterin <-> AMP + 2-Amino-4-hydroxy-6-hydroxymethyl-7-8-dihydropteridinediphosphate  (cytosol)
   Genes: (peg.2505) or (peg.412)

3. 2-Amino-4-hydroxy-6-hydroxymethyl-7,8-dihydropteridine- (rxn02201), EC 2.5.1.15
   ABEE + 2-Amino-4-hydroxy-6-hydroxymethyl-7-8-dihydropteridinediphosphate -> PPi + Dihydropteroate  (cytosol)
   Genes: peg.2462

4. 2-Amino-4-hydroxy-6-hydroxymethyl-7,8-dihydropteridine:4- (rxn02200), EC 2.5.1.15
   ABEE + 6-hydroxymethyl dihydropterin <-> H2O + Dihydropteroate  (cytosol)
   Genes: peg.2462

5. 7,8-dihydropteroate:L-glutamate ligase (ADP-forming) (rxn01603), EC 6.3.2.17
   ATP + L-Glutamate + Dihydropteroate -> ADP + Phosphate + H+ + Dihydrofolate  (cytosol)
   Genes: peg.2188

6. 5,6,7,8-Tetrahydrofolate:NADP+ oxidoreductase (rxn00686), EC 1.5.1.3
   NADP + Tetrahydrofolate <-> NADPH + H+ + Dihydrofolate  (cytosol)
   Genes: peg.333

7. Dihydrofolate:NADP+ oxidoreductase (rxn01602), EC 1.5.1.3
   NADP + Dihydrofolate <-> NADPH + H+ + Folate  (cytosol)
   Genes: peg.333

8. 2'-Deoxyguanosine 5'-triphosphate pyrophosphohydrolase (rxn01351), EC 3.6.1.19
   H2O + dGTP -> PPi + dGMP  (cytosol)
   Genes: peg.2563

9. 5,10-Methylenetetrahydrofolate:glycine hydroxymethyltransferase (rxn00692), EC 2.1.2.1
   H2O + Glycine + 5-10-Methylenetetrahydrofolate <-> L-Serine + Tetrahydrofolate  (cytosol)
   Genes: (peg.3883) or (peg.715)

10. Tetrahydrofolate:L-glutamate gamma-ligase (ADP-forming) (rxn00689), EC 6.3.2.17
   ATP + L-Glutamate + Tetrahydrofolate -> ADP + Phosphate + H+ + THF-L-glutamate  (cytosol)
   Genes: peg.2188

11. Formate:tetrahydrofolate ligase (ADP-forming) (rxn00690), EC 3.5.4.9
   ATP + Formate + Tetrahydrofolate <-> ADP + Phosphate + 10-Formyltetrahydrofolate  (cytosol)
   Genes: peg.3914

12. 5,10-Methenyltetrahydrofolate 5-hydrolase(decyclizing) (rxn01211), EC 6.3.4.3
   H2O + 5-10-Methenyltetrahydrofolate <-> H+ + 10-Formyltetrahydrofolate  (cytosol)
   Genes: (peg.3914) or (peg.879)

13. XTP pyrophosphohydrolase (rxn01962), EC 3.6.1.19
   H2O + XTP -> PPi + XMP  (cytosol)
   Genes: peg.2563

14. 5,10-methylenetetrahydrofolate:NADP+ oxidoreductase (rxn00907), EC 1.5.1.5
   NADP + 5-10-Methylenetetrahydrofolate <-> NADPH + 5-10-Methenyltetrahydrofolate  (cytosol)
   Genes: peg.879

15. chorismate:L-glutamine aminotransferase (rxn01257), EC 2.6.1.85
   L-Glutamine + Chorismate <-> L-Glutamate + ADC  (cytosol)
   Genes: (peg.1875) or (peg.1957) or (peg.2798)

16. 4-amino-4-deoxychorismate pyruvate-lyase (rxn03841), EC 4.1.3.38
   ADC -> Pyruvate + H+ + ABEE  (cytosol)
   Genes: peg.2051

17. 2'-Deoxyinosine-5'-triphosphate pyrophosphohydrolase (rxn02518), EC 3.6.1.19
   H2O + dITP -> PPi + dIMP  (cytosol)
   Genes: peg.2563

18. Uridine triphosphate pyrophosphohydrolase (rxn00463), EC 3.6.1.8
   H2O + UTP -> PPi + UMP  (cytosol)
   Genes: peg.2563

19. dUTP nucleotidohydrolase (rxn01519), EC 3.6.1.23
   H2O + dUTP -> PPi + dUMP  (cytosol)
   Genes: peg.2563

20. Guanosine 5'-triphosphate pyrophosphohydrolase (rxn00301), EC 3.6.1.8
   H2O + GTP -> PPi + GMP  (cytosol)
   Genes: peg.2563

21. Inosine 5'-triphosphate pyrophosphohydrolase (rxn00514), EC 3.6.1.8
   H2O + ITP -> PPi + IMP  (cytosol)
   Genes: peg.2563